One subsystem of SRR9221950.asm1 (Gibbons-Lab/2021_microbiome_course_data), a genome-scale metabolic model of an organism or community that the file does not name: 14 reactions and 15 genes.
The model file names no subsystems; reactions are grouped by the subsystem or pathway that their identifiers have in BiGG, VMH, KEGG or MetaCyc, so a group may be only a fragment of its pathway.

- Cellobiose 6 phosphate C12H21O14P + H2O => D-Glucose 6-phosphate + D-Glucose + 2 H+ in the cytosol. 6PHBG_2, encoded by k79_116_76 or k79_52_28 or k79_88_11.
- H2O + Alpha,alpha'-Trehalose 6-phosphate <=> D-Fructose + D-Glucose 6-phosphate in the cytosol. Beta-fructofuranosidase, encoded by k79_52_28.
- H2O + Maltose 6'-phosphate <=> D-Glucose 6-phosphate + D-Glucose in the cytosol. Maltose 6  phosphate glucosidase (EC 3.2.1.122), encoded by k79_116_76 or k79_52_28.
- Cellobiose + H2O <=> 2 D-Glucose in the cytosol. Beta-glucosidase (EC 3.2.1.21, 3.2.1.74), encoded by k79_143_42 or k79_88_11.
- ATP + Cellobiose + H2O => ADP + D-Glucose 6-phosphate + D-Glucose + H+ in the cytosol. Beta-glucoside kinase, encoded by k79_83_12.
- H2O + Sucrose 6-phosphate => Beta-D-fructose + D-Glucose 6-phosphate in the cytosol. FFSD_2, encoded by k79_143_6.
- 4 ADPglucose => 4 ADP + Glycogen 4 units linear glucan + 4 H+ in the cytosol. Glycogen synthase  ADPGlc   4 units, encoded by k79_12_14.
- Glycogen 4 units linear glucan => Branching glycogen 4 units in the cytosol. 1 4 alpha glucan branching enzyme  glyg4n   bglyg4n, encoded by k79_7_17.
- Branching glycogen 4 units => Glycogen 4 units linear glucan in the cytosol. Glycogen debranching enzyme  bglyg4n   glyg4n, encoded by k79_9_98.
- Branching glycogen 4 units + H2O => Maltotetraose in the cytosol. Isoamylase, encoded by k79_9_98.
- ATP + Maltose <=> ADP + H+ + Alpha-maltose 1-phosphate in the cytosol. RXN-12960, encoded by k79_61_1.
- 2 Alpha-maltose 1-phosphate => Glycogen 4 units linear glucan + 2 Phosphate in the cytosol. Maltosyltransferase  4 units specific, encoded by k79_51_16.
- H2O + Maltose => 2 D-Glucose in the cytosol. Alpha glucosidase (EC 3.2.1.20), encoded by k79_16_64 or k79_39_27 or k79_52_28 or k79_88_20.
- Maltose + Phosphate => H2O + Maltose 6'-phosphate in the cytosol. MNXR86162, encoded by k79_64_37.

Genes: k79_116_76, k79_52_28, k79_88_11, k79_143_42, k79_83_12, k79_143_6, k79_7_17, k79_12_14, k79_9_98, k79_61_1, k79_16_64, k79_39_27, k79_88_20, k79_51_16, k79_64_37

Subsystem: Starch and sucrose metabolism